Histidine metabolism in Escherichia coli KTE118
Subsystem of AGORA2 Escherichia coli KTE118, a genome-scale metabolic model of Escherichia coli KTE118, version 2.01. It holds 16 reactions and 19 genes.

1. ATP phosphoribosyltransferase (ATPPRT), EC 2.4.2.17
   ATP + 5-Phospho-alpha-D-ribose 1-diphosphate -> Diphosphate + 1-(5-Phosphoribosyl)-ATP  (cytosol)
   Genes: 1182709.3.3063_1.peg

2. phosphoribosyl-ATP pyrophosphatase (PRATPP), EC 3.6.1.31
   H2O + 1-(5-Phosphoribosyl)-ATP -> H+ + Diphosphate + 1-(5-Phosphoribosyl)-AMP  (cytosol)
   Genes: 1182709.3.3070_5_4.peg

3. phosphoribosyl-AMP cyclohydrolase (PRAMPC), EC 3.5.4.19
   H2O + 1-(5-Phosphoribosyl)-AMP -> 1-(5-Phosphoribosyl)-5-[(5-phosphoribosylamino)methylideneamino]imidazole-4-carboxamide  (cytosol)
   Genes: 1182709.3.3070_5_4.peg

4. 1-(5-phosphoribosyl)-5-[(5-phosphoribosylamino)methylideneamino)imidazole-4-carboxamide isomerase (PRMICI), EC 5.3.1.16
   1-(5-Phosphoribosyl)-5-[(5-phosphoribosylamino)methylideneamino]imidazole-4-carboxamide <-> 5-[(5-phospho-1-deoxyribulos-1-ylamino)methylideneamino]-1-(5-phosphoribosyl)imidazole-4-carboxamide  (cytosol)
   Genes: 1182709.3.3068_6.peg

5. Imidazole-glycerol-3-phosphate synthase (IG3PS), EC 2.4.2.-
   L-glutamine + 5-[(5-phospho-1-deoxyribulos-1-ylamino)methylideneamino]-1-(5-phosphoribosyl)imidazole-4-carboxamide -> 5-Amino-1-(5-Phospho-D-ribosyl)imidazole-4-carboxamide + D-erythro-1-(Imidazol-4-yl)glycerol 3-phosphate + L-glutamate + H+  (cytosol)
   Genes: 1182709.3.3067_7.peg

6. imidazoleglycerol-phosphate dehydratase (IGPDH), EC 4.2.1.19
   D-erythro-1-(Imidazol-4-yl)glycerol 3-phosphate -> H2O + 3-(Imidazol-4-yl)-2-oxopropyl phosphate  (cytosol)
   Genes: 1182709.3.3066_11_8.peg

7. Histidinol-phosphate aminotransferase (EC 2.6.1.9) (HSTPTr)
   2-Oxoglutarate + L-Histidinol phosphate <-> L-glutamate + 3-(Imidazol-4-yl)-2-oxopropyl phosphate  (cytosol)
   Genes: 1182709.3.3065_9.peg

8. formimidoylglutamase (FGLU), EC 3.5.3.8
   N-Formimidoyl-L-glutamate + H2O + H+ -> Formamide + L-glutamate  (cytosol)
   Genes: A1Y5_RS22075

9. histidinol-phosphatase (HISTP), EC 3.1.3.15
   H2O + L-Histidinol phosphate -> L-Histidinol + phosphate  (cytosol)
   Genes: 1182709.3.3066_11_8.peg

10. histidinol dehydrogenase (HISTD), EC 1.1.1.23
   H2O + L-Histidinol + 2 NAD+ -> 3 H+ + L-histidine + 2 NADH  (cytosol)
   Genes: 1182709.3.3064_15.peg

11. Histidine Decarboxylase (HISDC), EC 4.1.1.22, 4.1.1.28
   H+ + L-histidine -> CO2 + Histamine  (cytosol)
   Genes: A1Y5_RS22340 or WP_001005584.1

12. L-histidinol:NAD+ oxidoreductase (HISTDOX)
   L-Histidinol + NAD+ <-> H+ + L-Histidinal + NADH  (cytosol)
   Genes: (WP_001350692.1 or A1Y5_RS09745) or (A1Y5_RS09745 or WP_001350692.1)

13. L-histidinal:NAD+ oxidoreductase (HISTLOX)
   H2O + L-Histidinal + NAD+ -> 2 H+ + L-histidine + NADH  (cytosol)
   Genes: (A1Y5_RS09745 or WP_001350692.1) or (WP_001350692.1 or A1Y5_RS09745)

14. Imidazole Acetaldeyde Dehydrogenase (IMACTD), EC 1.2.1.3
   H2O + imidazole-4-acetaldehyde + NAD+ -> 2 H+ + imidazol-4-ylacetate + NADH  (cytosol)
   Genes: WP_000115979.1 or WP_000153502.1 or WP_000183978.1 or WP_001075686.1 or WP_000997839.1

15. iad[c] amidohydrolase (INHINDH), EC 3.5.1.4
   H2O + Indole-3-acetamide -> indole-3-acetate + Ammonium  (cytosol)
   Genes: A1Y5_RS18305

16. N-Formyl-L-aspartate amidohydrolase (NFASPAH)
   H2O + N-Formyl-L-aspartate <-> L-aspartate + Formate  (cytosol)
   Genes: A1Y5_RS11350